AGORA2 Escherichia coli 95 0083: Heme synthesis
Organism: Escherichia coli 95 0083
9 reactions and 11 genes.

1. Ferrochelatase, Cytosol
   Fe2+ + Protoporphyrin => 2 H+ + Protoheme  (cytosol)
   Genes: EC950083_RS20890
   MetaNetX MNXR70157

2. Heme O synthase, EC 2.5.1.-
   Farnesyl diphosphate + H2O + Protoheme => Heme O + Diphosphate  (cytosol)
   Genes: EC950083_RS21125
   MetaNetX MNXR83103

3. glutamate-1-semialdehyde aminotransferase, EC 5.4.3.8
   L-Glutamate 1-semialdehyde <=> 5-Amino-4-oxopentanoate  (cytosol)
   Genes: EC950083_RS22475
   MetaNetX MNXR2422

4. Porphobilinogen Synthase, EC 4.2.1.24
   2 5-Amino-4-oxopentanoate => 2 H2O + H+ + Porphobilinogen  (cytosol)
   Genes: EC950083_RS21410
   Rhea 24067; KEGG R00036; MetaNetX MNXR103095

5. Hydroxymethylbilane Synthase, EC 2.5.1.61, 4.3.1.8
   H2O + 4 Porphobilinogen => Hydroxymethylbilane + 4 Ammonium  (cytosol)
   Genes: EC950083_RS03390
   Rhea 13188; KEGG R00084; MetaNetX MNXR100658

6. Uroporphyrinogen-Iii Synthase, EC 4.2.1.75
   Hydroxymethylbilane => H2O + Uroporphyrinogen III  (cytosol)
   Genes: (EC950083_RS03395 or WP_000026069.1) or (EC950083_RS21595 or WP_001275870.1)
   KEGG R03165; MetaNetX MNXR105139

7. Uroporphyrinogen Decarboxylase (Uroporphyrinogen Iii), EC 4.1.1.37
   4 H+ + Uroporphyrinogen III => 4 CO2 + Coproporphyrinogen III  (cytosol)
   Genes: EC950083_RS02440
   KEGG R03197; MetaNetX MNXR105140

8. Coproporphyrinogen Oxidase (O2 Required), EC 1.3.3.3
   Coproporphyrinogen III + 2 H+ + O2 => 2 CO2 + 2 H2O + Protoporphyrinogen IX  (cytosol)
   Genes: EC950083_RS09995
   Rhea 18260; KEGG R03220; MetaNetX MNXR96880

9. uroporphyrinogen decarboxylase (uroporphyrinogen I), EC 4.1.1.37
   UroporphyrinogenI + 4 H+ => 4 CO2 + Coproporphyrinogen I  (cytosol)
   Genes: EC950083_RS02440
   MetaNetX MNXR5289